output_orthofinder_from_LF82 (PaulineGHG/aucomana): UDP-N-acetyl-D-glucosamine biosynthesis II
Organism: an organism or community that the file does not name
3 reactions and 3 genes.

1. glucokinase
   D-glucopyranose + ATP => D-glucopyranose 6-phosphate + ADP + H+  (cytosol)
   Genes: UTI89_C2720

2. glucose-6-phosphate isomerase
   D-glucopyranose 6-phosphate <=> β-D-fructofuranose 6-phosphate  (cytosol)
   Genes: UTI89_C4593

3. glucosamine--fructose-6-phosphate aminotransferase
   β-D-fructofuranose 6-phosphate + L-glutamine <=> D-glucosamine 6-phosphate + L-glutamate  (cytosol)
   Genes: UTI89_C4281

Genes: UTI89_C2720, UTI89_C4281, UTI89_C4593